Biosynthesis of secondary metabolites - Altererythrobacter sp. N1 (part 1 of 2)
KEGG pathway altn01110
Organism: Altererythrobacter sp. N1 (Prokaryotes > Bacteria > Alphaproteobacteria > Altererythrobacter)
Projected from a reference pathway through KEGG orthologs, so not all of it need apply to this organism.
Only part of this genome's gene assignments is listed here.
Class: Pathway map

[Histidine biosynthesis, PRPP => histidine (module M00026, complete in this genome)]
1. 5-Phospho-alpha-D-ribose 1-diphosphate <=> 1-(5-Phospho-D-ribosyl)-ATP. 1-(5-Phospho-D-ribosyl)-ATP + Diphosphate <=> ATP + 5-Phospho-alpha-D-ribose 1-diphosphate (R01071, EC 2.4.2.17). Catalysed by ATP phosphoribosyltransferase: hisG (LBX01_09025).
2. 1-(5-Phospho-D-ribosyl)-ATP <=> Phosphoribosyl-AMP. 1-(5-Phospho-D-ribosyl)-ATP + H2O <=> Phosphoribosyl-AMP + Diphosphate (R04035, EC 3.6.1.31). Catalysed by phosphoribosyl-ATP pyrophosphohydrolase: LBX01_13655.
3. Phosphoribosyl-AMP <=> 5-(5-Phospho-D-ribosylaminoformimino)-1-(5-phosphoribosyl)-imidazole-4-carboxamide. Phosphoribosyl-AMP + H2O <=> 5-(5-Phospho-D-ribosylaminoformimino)-1-(5-phosphoribosyl)-imidazole-4-carboxamide (R04037, EC 3.5.4.19). Catalysed by phosphoribosyl-AMP cyclohydrolase: hisI (LBX01_03965), hisI (LBX01_11635).
4. 5-(5-Phospho-D-ribosylaminoformimino)-1-(5-phosphoribosyl)-imidazole-4-carboxamide <=> N-(5'-Phospho-D-1'-ribulosylformimino)-5-amino-1-(5''-phospho-D-ribosyl)-4-imidazolecarboxamide (R04640, EC 5.3.1.16). Catalysed by phosphoribosylformimino-5-aminoimidazole carboxamide ribotide isomerase: hisA (LBX01_13670).
5. N-(5'-Phospho-D-1'-ribulosylformimino)-5-amino-1-(5''-phospho-D-ribosyl)-4-imidazolecarboxamide <=> D-erythro-1-(Imidazol-4-yl)glycerol 3-phosphate. N-(5'-Phospho-D-1'-ribulosylformimino)-5-amino-1-(5''-phospho-D-ribosyl)-4-imidazolecarboxamide + L-Glutamine <=> D-erythro-1-(Imidazol-4-yl)glycerol 3-phosphate + 1-(5'-Phosphoribosyl)-5-amino-4-imidazolecarboxamide + L-Glutamate (R04558, EC 4.3.2.10). Catalysed by imidazole glycerol-phosphate synthase subunit HisF: hisF (LBX01_13665); imidazole glycerol-phosphate synthase subunit HisH: hisH (LBX01_13675).
6. D-erythro-1-(Imidazol-4-yl)glycerol 3-phosphate <=> 3-(Imidazol-4-yl)-2-oxopropyl phosphate. D-erythro-1-(Imidazol-4-yl)glycerol 3-phosphate <=> 3-(Imidazol-4-yl)-2-oxopropyl phosphate + H2O (R03457, EC 4.2.1.19). Catalysed by imidazoleglycerol-phosphate dehydratase: hisB (LBX01_13680).
7. 3-(Imidazol-4-yl)-2-oxopropyl phosphate <=> L-Histidinol phosphate. Reaction R03243.
8. L-Histidinol phosphate <=> L-Histidinol. L-Histidinol phosphate + H2O <=> L-Histidinol + Orthophosphate (R03013, EC 3.1.3.15). Catalysed by histidinol-phosphatase: hisN (LBX01_06145).
9. L-Histidinol <=> L-Histidinal. L-Histidinol + NAD+ <=> L-Histidinal + NADH + H+ (R03012, EC 1.1.1.23). Catalysed by histidinol dehydrogenase: hisD (LBX01_09020).
10. L-Histidinal <=> L-Histidine. L-Histidinal + H2O + NAD+ <=> L-Histidine + NADH + H+ (R01163, EC 1.1.1.23). Catalysed by histidinol dehydrogenase: hisD.

[Valine/isoleucine biosynthesis, pyruvate => valine / 2-oxobutanoate => isoleucine (module M00019, complete in this genome)]
1. Pyruvate <=> (S)-2-Acetolactate. (S)-2-Acetolactate + CO2 <=> 2 Pyruvate (R00226, EC 2.2.1.6). Catalysed by acetolactate synthase I/III small subunit: ilvN (LBX01_12460).
2. (S)-2-Acetolactate <=> 3-Hydroxy-3-methyl-2-oxobutanoic acid (R05071, EC 1.1.1.86). Catalysed by ketol-acid reductoisomerase: ilvC (LBX01_12465).
3. 3-Hydroxy-3-methyl-2-oxobutanoic acid <=> (R)-2,3-Dihydroxy-3-methylbutanoate. (R)-2,3-Dihydroxy-3-methylbutanoate + NADP+ <=> 3-Hydroxy-3-methyl-2-oxobutanoic acid + NADPH + H+ (R04440, EC 1.1.1.86). Catalysed by ketol-acid reductoisomerase: ilvC.
  Alternative to steps 2-3: (S)-2-Acetolactate => (R)-2,3-Dihydroxy-3-methylbutanoate. (R)-2,3-Dihydroxy-3-methylbutanoate + NADP+ <=> (S)-2-Acetolactate + NADPH + H+ (R04439, EC 1.1.1.86). Catalysed by ketol-acid reductoisomerase: ilvC.
4. (R)-2,3-Dihydroxy-3-methylbutanoate <=> 3-Methyl-2-oxobutanoic acid. (R)-2,3-Dihydroxy-3-methylbutanoate <=> 3-Methyl-2-oxobutanoic acid + H2O (R04441, EC 4.2.1.9). Catalysed by dihydroxy-acid dehydratase: ilvD (LBX01_11685).
5. 3-Methyl-2-oxobutanoic acid <=> L-Valine. Reaction R01214.
6. New starting compound: 2-Oxobutanoate <=> (S)-2-Aceto-2-hydroxybutanoate. Pyruvate + 2-Oxobutanoate <=> (S)-2-Aceto-2-hydroxybutanoate + CO2 (R08648, EC 2.2.1.6). Catalysed by acetolactate synthase I/III small subunit: ilvN.
7. (S)-2-Aceto-2-hydroxybutanoate <=> (R)-3-Hydroxy-3-methyl-2-oxopentanoate (R05069, EC 1.1.1.86). Catalysed by ketol-acid reductoisomerase: ilvC.
8. (R)-3-Hydroxy-3-methyl-2-oxopentanoate <=> (R)-2,3-Dihydroxy-3-methylpentanoate. (R)-2,3-Dihydroxy-3-methylpentanoate + NADP+ <=> (R)-3-Hydroxy-3-methyl-2-oxopentanoate + NADPH + H+ (R05068, EC 1.1.1.86). Catalysed by ketol-acid reductoisomerase: ilvC.
9. (R)-2,3-Dihydroxy-3-methylpentanoate <=> (S)-3-Methyl-2-oxopentanoic acid. (R)-2,3-Dihydroxy-3-methylpentanoate <=> (S)-3-Methyl-2-oxopentanoic acid + H2O (R05070, EC 4.2.1.9). Catalysed by dihydroxy-acid dehydratase: ilvD.
10. (S)-3-Methyl-2-oxopentanoic acid <=> L-Isoleucine. Reaction R02199.

[Shikimate pathway, phosphoenolpyruvate + erythrose-4P => chorismate (module M00022, complete in this genome)]
1. Phosphoenolpyruvate + D-Erythrose 4-phosphate <=> 2-Dehydro-3-deoxy-D-arabino-heptonate 7-phosphate. Reaction R01826.
2. 2-Dehydro-3-deoxy-D-arabino-heptonate 7-phosphate <=> 3-Dehydroquinate. 2-Dehydro-3-deoxy-D-arabino-heptonate 7-phosphate <=> 3-Dehydroquinate + Orthophosphate (R03083, EC 4.2.3.4). Catalysed by 3-dehydroquinate synthase: aroB (LBX01_10740).
3. 3-Dehydroquinate <=> 3-Dehydroshikimate. 3-Dehydroquinate <=> 3-Dehydroshikimate + H2O (R03084, EC 4.2.1.10). Catalysed by 3-dehydroquinate dehydratase II: aroQ (LBX01_07160).
4. 3-Dehydroshikimate <=> Shikimate. Shikimate + NADP+ <=> 3-Dehydroshikimate + NADPH + H+ (R02413, EC 1.1.1.25). Catalysed by shikimate dehydrogenase: aroE (LBX01_03420).
5. Shikimate <=> Shikimate 3-phosphate. Reaction R02412.
6. Shikimate 3-phosphate <=> 5-O-(1-Carboxyvinyl)-3-phosphoshikimate. Phosphoenolpyruvate + Shikimate 3-phosphate <=> Orthophosphate + 5-O-(1-Carboxyvinyl)-3-phosphoshikimate (R03460, EC 2.5.1.19). Catalysed by 3-phosphoshikimate 1-carboxyvinyltransferase: aroA (LBX01_13095).
7. 5-O-(1-Carboxyvinyl)-3-phosphoshikimate <=> Chorismate. 5-O-(1-Carboxyvinyl)-3-phosphoshikimate <=> Chorismate + Orthophosphate (R01714, EC 4.2.3.5). Catalysed by chorismate synthase: aroC (LBX01_16625).

[Tryptophan biosynthesis, chorismate => tryptophan (module M00023, complete in this genome)]
1. Chorismate <=> Anthranilate. Chorismate + Ammonia <=> Anthranilate + Pyruvate + H2O (R00985, EC 4.1.3.27). Catalysed by anthranilate synthase component I: trpE (LBX01_12050); anthranilate synthase component II: LBX01_12035. Alternatively: Chorismate + L-Glutamine <=> Anthranilate + Pyruvate + L-Glutamate (R00986, EC 4.1.3.27). Catalysed by anthranilate synthase component I: trpE; anthranilate synthase component II: LBX01_12035.
2. Anthranilate <=> N-(5-Phospho-D-ribosyl)anthranilate. Reaction R01073.
3. N-(5-Phospho-D-ribosyl)anthranilate <=> 1-(2-Carboxyphenylamino)-1-deoxy-D-ribulose 5-phosphate. Reaction R03509.
4. 1-(2-Carboxyphenylamino)-1-deoxy-D-ribulose 5-phosphate <=> Indoleglycerol phosphate. 1-(2-Carboxyphenylamino)-1-deoxy-D-ribulose 5-phosphate <=> Indoleglycerol phosphate + CO2 + H2O (R03508, EC 4.1.1.48). Catalysed by indole-3-glycerol phosphate synthase: trpC (LBX01_12025).
5. Indoleglycerol phosphate <=> L-Tryptophan. L-Serine + Indoleglycerol phosphate <=> L-Tryptophan + D-Glyceraldehyde 3-phosphate + H2O (R02722, EC 4.2.1.20). Catalysed by tryptophan synthase alpha chain: trpA (LBX01_13225); tryptophan synthase beta chain: trpB (LBX01_13220).

[Leucine biosynthesis, 2-oxoisovalerate => 2-oxoisocaproate (module M00432, complete in this genome)]
1. 3-Methyl-2-oxobutanoic acid + Acetyl-CoA <=> alpha-Isopropylmalate. alpha-Isopropylmalate + CoA <=> Acetyl-CoA + 3-Methyl-2-oxobutanoic acid + H2O (R01213, EC 2.3.3.13). Catalysed by 2-isopropylmalate synthase: leuA (LBX01_12475).
2. alpha-Isopropylmalate <=> (2R,3S)-3-Isopropylmalate. alpha-Isopropylmalate <=> 2-Isopropylmaleate + H2O (R03968, EC 4.2.1.33). Catalysed by 3-isopropylmalate/(R)-2-methylmalate dehydratase large subunit: leuC (LBX01_06520); 3-isopropylmalate/(R)-2-methylmalate dehydratase small subunit: leuD (LBX01_06505). Then: (2R,3S)-3-Isopropylmalate <=> 2-Isopropylmaleate + H2O (R04001, EC 4.2.1.33). Catalysed by 3-isopropylmalate/(R)-2-methylmalate dehydratase large subunit: leuC; 3-isopropylmalate/(R)-2-methylmalate dehydratase small subunit: leuD.
3. (2R,3S)-3-Isopropylmalate => 4-Methyl-2-oxopentanoate. (2R,3S)-3-Isopropylmalate + NAD+ <=> (2S)-2-Isopropyl-3-oxosuccinate + NADH + H+ (R04426, EC 1.1.1.85). Catalysed by 3-isopropylmalate dehydrogenase: leuB (LBX01_07625). Then: 4-Methyl-2-oxopentanoate + CO2 <=> (2S)-2-Isopropyl-3-oxosuccinate (R01652). Non-enzymatic.

[Glyoxylate cycle (module M00012, complete in this genome)]
1. Acetyl-CoA + Oxaloacetate <=> Citrate. Reaction R00351.
2. Citrate <=> cis-Aconitate. Citrate <=> cis-Aconitate + H2O (R01325, EC 4.2.1.3). Catalysed by aconitate hydratase A / 2-methylisocitrate dehydratase: acnA (LBX01_16585).
3. cis-Aconitate <=> Isocitrate. Isocitrate <=> cis-Aconitate + H2O (R01900, EC 4.2.1.3). Catalysed by aconitate hydratase A / 2-methylisocitrate dehydratase: acnA.
4. Isocitrate <=> Glyoxylate. Reaction R00479.
5. Acetyl-CoA + Glyoxylate => (S)-Malate. Reaction R00472 or R00473 then R10612.
6. (S)-Malate <=> Oxaloacetate. (S)-Malate + NAD+ <=> Oxaloacetate + NADH + H+ (R00342, EC 1.1.1.37). Catalysed by malate dehydrogenase: mdh (LBX01_10165).

[Zeaxanthin biosynthesis, lycopene => beta-carotene => zeaxanthin (module M01045, complete in this genome)]
1. Lycopene <=> gamma-Carotene (R05341, EC 5.5.1.19). Catalysed by lycopene beta-cyclase: crtY (LBX01_15990).
2. gamma-Carotene <=> beta-Carotene (R03824, EC 5.5.1.19). Catalysed by lycopene beta-cyclase: crtY.
3. beta-Carotene <=> beta-Cryptoxanthin. Reaction R07558.
4. beta-Cryptoxanthin <=> Zeaxanthin. Reaction R07559.

[Heme biosynthesis, plants and bacteria, glutamate => heme (module M00121, partly present)]
1. L-Glutamate <=> L-Glutamyl-tRNA(Glu). tRNA(Glu) + L-Glutamate + ATP <=> L-Glutamyl-tRNA(Glu) + Diphosphate + AMP (R05578, EC 6.1.1.17). Catalysed by glutamyl-tRNA synthetase: gltX (LBX01_08105), gltX (LBX01_12000).
2. L-Glutamyl-tRNA(Glu) <=> (S)-4-Amino-5-oxopentanoate. Reaction R04109.
3. (S)-4-Amino-5-oxopentanoate <=> 5-Aminolevulinate. Reaction R02272.
4. 5-Aminolevulinate <=> Porphobilinogen. 2 5-Aminolevulinate <=> Porphobilinogen + 2 H2O (R00036, EC 4.2.1.24). Catalysed by porphobilinogen synthase: hemB (LBX01_03275).
5. Porphobilinogen <=> Hydroxymethylbilane. 4 Porphobilinogen + H2O <=> Hydroxymethylbilane + 4 Ammonia (R00084, EC 2.5.1.61). Catalysed by hydroxymethylbilane synthase: hemC (LBX01_07485).
6. Hydroxymethylbilane <=> Uroporphyrinogen III. Reaction R03165.
7. Uroporphyrinogen III <=> Coproporphyrinogen III. Uroporphyrinogen III <=> Coproporphyrinogen III + 4 CO2 (R03197, EC 4.1.1.37). Catalysed by uroporphyrinogen decarboxylase: hemE (LBX01_03405).
8. Coproporphyrinogen III <=> Protoporphyrinogen IX. Coproporphyrinogen III + Oxygen <=> Protoporphyrinogen IX + 2 CO2 + 2 H2O (R03220, EC 1.3.3.3). Catalysed by coproporphyrinogen III oxidase: hemF (LBX01_10310). Alternatively: Coproporphyrinogen III + 2 S-Adenosyl-L-methionine <=> Protoporphyrinogen IX + 2 CO2 + 2 L-Methionine + 2 5'-Deoxyadenosine (R06895, EC 1.3.98.3). Catalysed by oxygen-independent coproporphyrinogen III oxidase: hemN (LBX01_00205).
9. Protoporphyrinogen IX => Protoporphyrin. Reaction R03222 or R09489 or R12605.
10. Protoporphyrin <=> Heme. Protoporphyrin + Fe2+ <=> Heme + 2 H+ (R00310, EC 4.98.1.1). Catalysed by protoporphyrin/coproporphyrin ferrochelatase: hemH (LBX01_01175).

[Lysine biosynthesis, DAP aminotransferase pathway, aspartate => lysine (module M00527, partly present)]
1. L-Aspartate <=> 4-Phospho-L-aspartate. Reaction R00480.
2. 4-Phospho-L-aspartate <=> L-Aspartate 4-semialdehyde. Reaction R02291.
3. L-Aspartate 4-semialdehyde <=> (2S,4S)-4-Hydroxy-2,3,4,5-tetrahydrodipicolinate. L-Aspartate 4-semialdehyde + Pyruvate <=> (2S,4S)-4-Hydroxy-2,3,4,5-tetrahydrodipicolinate + H2O (R10147, EC 4.3.3.7). Catalysed by 4-hydroxy-tetrahydrodipicolinate synthase: dapA (LBX01_05475), dapA (LBX01_13370).
4. (2S,4S)-4-Hydroxy-2,3,4,5-tetrahydrodipicolinate <=> 2,3,4,5-Tetrahydrodipicolinate. 2,3,4,5-Tetrahydrodipicolinate + NAD+ + H2O <=> (2S,4S)-4-Hydroxy-2,3,4,5-tetrahydrodipicolinate + NADH + H+ (R04198, EC 1.17.1.8). Catalysed by 4-hydroxy-tetrahydrodipicolinate reductase: dapB (LBX01_00030). Alternatively: 2,3,4,5-Tetrahydrodipicolinate + NADP+ + H2O <=> (2S,4S)-4-Hydroxy-2,3,4,5-tetrahydrodipicolinate + NADPH + H+ (R04199, EC 1.17.1.8). Catalysed by 4-hydroxy-tetrahydrodipicolinate reductase: dapB.
5. 2,3,4,5-Tetrahydrodipicolinate <=> LL-2,6-Diaminoheptanedioate. Reaction R07613.
6. LL-2,6-Diaminoheptanedioate <=> meso-2,6-Diaminoheptanedioate (R02735, EC 5.1.1.7). Catalysed by diaminopimelate epimerase: dapF (LBX01_14650).
7. meso-2,6-Diaminoheptanedioate <=> L-Lysine. meso-2,6-Diaminoheptanedioate <=> L-Lysine + CO2 (R00451, EC 4.1.1.20). Catalysed by diaminopimelate decarboxylase: lysA (LBX01_14455).

[C5 isoprenoid biosynthesis, non-mevalonate pathway (module M00096, partly present)]
1. D-Glyceraldehyde 3-phosphate + Pyruvate <=> 1-Deoxy-D-xylulose 5-phosphate. Pyruvate + D-Glyceraldehyde 3-phosphate <=> 1-Deoxy-D-xylulose 5-phosphate + CO2 (R05636, EC 2.2.1.7). Catalysed by 1-deoxy-D-xylulose-5-phosphate synthase: dxs (LBX01_05380).
2. 1-Deoxy-D-xylulose 5-phosphate <=> 2-C-Methyl-D-erythritol 4-phosphate. 2-C-Methyl-D-erythritol 4-phosphate + NADP+ <=> 1-Deoxy-D-xylulose 5-phosphate + NADPH + H+ (R05688, EC 1.1.1.267). Catalysed by 1-deoxy-D-xylulose-5-phosphate reductoisomerase: dxr (LBX01_14755).
3. 2-C-Methyl-D-erythritol 4-phosphate <=> 4-(Cytidine 5'-diphospho)-2-C-methyl-D-erythritol. Reaction R05633.
4. 4-(Cytidine 5'-diphospho)-2-C-methyl-D-erythritol <=> 2-Phospho-4-(cytidine 5'-diphospho)-2-C-methyl-D-erythritol. Reaction R05634.
5. 2-Phospho-4-(cytidine 5'-diphospho)-2-C-methyl-D-erythritol <=> 2-C-Methyl-D-erythritol 2,4-cyclodiphosphate. Reaction R05637.
6. 2-C-Methyl-D-erythritol 2,4-cyclodiphosphate <=> 1-Hydroxy-2-methyl-2-butenyl 4-diphosphate. 2-C-Methyl-D-erythritol 2,4-cyclodiphosphate + 2 Reduced ferredoxin <=> 1-Hydroxy-2-methyl-2-butenyl 4-diphosphate + H2O + 2 Oxidized ferredoxin (R08689, EC 1.17.7.1). Catalysed by (E)-4-hydroxy-3-methylbut-2-enyl-diphosphate synthase: ispG (LBX01_16560). Alternatively: 1-Hydroxy-2-methyl-2-butenyl 4-diphosphate + H2O + Oxidized flavodoxin <=> 2-C-Methyl-D-erythritol 2,4-cyclodiphosphate + Reduced flavodoxin (R10859, EC 1.17.7.3). Catalysed by (E)-4-hydroxy-3-methylbut-2-enyl-diphosphate synthase: ispG.
7. 1-Hydroxy-2-methyl-2-butenyl 4-diphosphate <=> Isopentenyl diphosphate. 1-Hydroxy-2-methyl-2-butenyl 4-diphosphate + 2 Reduced ferredoxin + 2 H+ <=> Isopentenyl diphosphate + 2 Oxidized ferredoxin + H2O (R05884, EC 1.17.7.4). Catalysed by 4-hydroxy-3-methylbut-2-en-1-yl diphosphate reductase: ispH (LBX01_16160).
8. Isopentenyl diphosphate <=> Dimethylallyl diphosphate. Reaction R01123.

[Ornithine-ammonia cycle (module M00978, partly present)]
1. Ammonia <=> L-Glutamine. ATP + L-Glutamate + Ammonia <=> ADP + Orthophosphate + L-Glutamine (R00253, EC 6.3.1.2). Catalysed by glutamine synthetase: glnA (LBX01_09155).
2. L-Glutamine <=> Carbamoyl phosphate. 2 ATP + L-Glutamine + HCO3- + H2O <=> 2 ADP + Orthophosphate + L-Glutamate + Carbamoyl phosphate (R00575, EC 6.3.5.5). Catalysed by carbamoyl-phosphate synthase large subunit: carB (LBX01_12325); carbamoyl-phosphate synthase small subunit: carA (LBX01_12330).
3. Carbamoyl phosphate <=> L-Citrulline. Carbamoyl phosphate + L-Ornithine <=> Orthophosphate + L-Citrulline (R01398, EC 2.1.3.3). Catalysed by ornithine carbamoyltransferase: argF (LBX01_02510).
4. L-Citrulline <=> N-(L-Arginino)succinate. Reaction R01954.
5. N-(L-Arginino)succinate <=> L-Arginine. N-(L-Arginino)succinate <=> Fumarate + L-Arginine (R01086, EC 4.3.2.1). Catalysed by argininosuccinate lyase: argH (LBX01_14445).
6. L-Arginine <=> CO2 + Ammonia. Reaction R13308.

[Further reactions]
  3-Oxo-OPC8-CoA <=> OPC6-CoA. OPC6-CoA + Acetyl-CoA <=> CoA + 3-Oxo-OPC8-CoA (R07891, EC 2.3.1.16). Catalysed by acetyl-CoA acyltransferase: LBX01_16245.
  3-Oxo-OPC6-CoA <=> OPC4-CoA. OPC4-CoA + Acetyl-CoA <=> CoA + 3-Oxo-OPC6-CoA (R07895, EC 2.3.1.16). Catalysed by acetyl-CoA acyltransferase: LBX01_16245.
  3-Oxo-OPC4-CoA <=> (+)-7-Isojasmonic acid CoA. (+)-7-Isojasmonic acid CoA + Acetyl-CoA <=> CoA + 3-Oxo-OPC4-CoA (R07899, EC 2.3.1.16). Catalysed by acetyl-CoA acyltransferase: LBX01_16245.
  Acetyl-CoA <=> Acetoacetyl-CoA. 2 Acetyl-CoA <=> CoA + Acetoacetyl-CoA (R00238, EC 2.3.1.16, 2.3.1.9). Catalysed by acetyl-CoA C-acetyltransferase: LBX01_06415; acetyl-CoA acyltransferase: LBX01_16245.
  Glycine <=> L-Serine. 5,10-Methylenetetrahydrofolate + Glycine + H2O <=> Tetrahydrofolate + L-Serine (R00945, EC 2.1.2.1). Catalysed by glycine hydroxymethyltransferase: LBX01_11375.
  Glycine <=> Ammonia. Glycine + Tetrahydrofolate + NAD+ <=> 5,10-Methylenetetrahydrofolate + Ammonia + CO2 + NADH + H+ (R01221, EC 1.4.1.27). Catalysed by glycine cleavage system P protein (glycine dehydrogenase) subunit 1: gcvPA (LBX01_08830); dihydrolipoyl dehydrogenase: lpdA (LBX01_10145), lpdA (LBX01_11305); glycine cleavage system T protein (aminomethyltransferase): gcvT (LBX01_08820); glycine cleavage system H protein: gcvH (LBX01_08825).
  GTP <=> 2,5-Diamino-6-(5-phospho-D-ribosylamino)pyrimidin-4(3H)-one. GTP + 4 H2O <=> Formate + 2,5-Diamino-6-(5-phospho-D-ribosylamino)pyrimidin-4(3H)-one + 2 Orthophosphate (R00425, EC 3.5.4.25). Catalysed by GTP cyclohydrolase II: ribA (LBX01_02620); 3,4-dihydroxy 2-butanone 4-phosphate synthase / GTP cyclohydrolase II: ribB (LBX01_13935).
  2,5-Diamino-6-(5-phospho-D-ribosylamino)pyrimidin-4(3H)-one <=> 5-Amino-6-(5'-phosphoribosylamino)uracil. 2,5-Diamino-6-(5-phospho-D-ribosylamino)pyrimidin-4(3H)-one + H2O <=> 5-Amino-6-(5'-phosphoribosylamino)uracil + Ammonia (R03459, EC 3.5.4.26). Catalysed by diaminohydroxyphosphoribosylaminopyrimidine deaminase / 5-amino-6-(5-phosphoribosylamino)uracil reductase: ribD (LBX01_00840).
  5-Amino-6-(5'-phosphoribosylamino)uracil <=> 5-Amino-6-(5'-phospho-D-ribitylamino)uracil. 5-Amino-6-(5'-phospho-D-ribitylamino)uracil + NADP+ <=> 5-Amino-6-(5'-phosphoribosylamino)uracil + NADPH + H+ (R03458, EC 1.1.1.193). Catalysed by diaminohydroxyphosphoribosylaminopyrimidine deaminase / 5-amino-6-(5-phosphoribosylamino)uracil reductase: ribD.
  D-Ribulose 5-phosphate <=> L-3,4-Dihydroxybutan-2-one 4-phosphate. D-Ribulose 5-phosphate <=> L-3,4-Dihydroxybutan-2-one 4-phosphate + Formate (R07281, EC 4.1.99.12). Catalysed by 3,4-dihydroxy 2-butanone 4-phosphate synthase / GTP cyclohydrolase II: ribB.
  5-Amino-6-(1-D-ribitylamino)uracil + L-3,4-Dihydroxybutan-2-one 4-phosphate <=> 6,7-Dimethyl-8-(D-ribityl)lumazine. 5-Amino-6-(1-D-ribitylamino)uracil + L-3,4-Dihydroxybutan-2-one 4-phosphate <=> 6,7-Dimethyl-8-(D-ribityl)lumazine + 2 H2O + Orthophosphate (R04457, EC 2.5.1.78). Catalysed by 6,7-dimethyl-8-ribityllumazine synthase: ribH (LBX01_12280).
  4-Hydroxybenzoate + all-trans-Polyprenyl diphosphate <=> 4-Hydroxy-3-polyprenylbenzoate. all-trans-Polyprenyl diphosphate + 4-Hydroxybenzoate <=> 4-Hydroxy-3-polyprenylbenzoate + Diphosphate (R05000, EC 2.5.1.39). Catalysed by 4-hydroxybenzoate polyprenyltransferase: ubiA (LBX01_00410).
  2-Polyprenyl-6-hydroxyphenol <=> 2-Polyprenyl-6-methoxyphenol. 2-Polyprenyl-6-hydroxyphenol + S-Adenosyl-L-methionine <=> 2-Polyprenyl-6-methoxyphenol + S-Adenosyl-L-homocysteine (R08769, EC 2.1.1.222). Catalysed by 2-polyprenyl-6-hydroxyphenyl methylase / 3-demethylubiquinone-9 3-methyltransferase: ubiG (LBX01_08180).
  3-Demethylubiquinol <=> Ubiquinol. S-Adenosyl-L-methionine + 3-Demethylubiquinol <=> S-Adenosyl-L-homocysteine + Ubiquinol (R12657, EC 2.1.1.64). Catalysed by 2-polyprenyl-6-hydroxyphenyl methylase / 3-demethylubiquinone-9 3-methyltransferase: ubiG.
  3,4-Dihydroxy-L-phenylalanine <=> 4,5-seco-Dopa. 3,4-Dihydroxy-L-phenylalanine + Oxygen <=> 4,5-seco-Dopa (R08836, EC 1.13.11.-). Catalysed by 4,5-DOPA dioxygenase extradiol: ygiD (LBX01_01150).
  D-Fructose 6-phosphate <=> D-Mannose 6-phosphate. D-Mannose 6-phosphate <=> D-Fructose 6-phosphate (R00772, EC 5.3.1.8). Catalysed by mannose-6-phosphate isomerase: LBX01_07220.
  Glycine <=> 5-Aminolevulinate. Succinyl-CoA + Glycine <=> 5-Aminolevulinate + CoA + CO2 (R00830, EC 2.3.1.37). Catalysed by 5-aminolevulinate synthase: hemA (LBX01_10610).
  Uroporphyrinogen III <=> Precorrin 2. 2 S-Adenosyl-L-methionine + Uroporphyrinogen III <=> 2 S-Adenosyl-L-homocysteine + Precorrin 2 (R03194, EC 2.1.1.107). Catalysed by uroporphyrin-III C-methyltransferase: cobA (LBX01_14585).
  Anthraniloyl-CoA <=> 2-Methylquinolin-4-ol. Anthraniloyl-CoA + 2 Malonyl-CoA <=> 2-Methylquinolin-4-ol + 3 CO2 + 3 CoA (R12049, EC 2.3.1.-). Catalysed by acyl carrier protein: LBX01_02325.
  Indoleglycerol phosphate <=> Indole. Indoleglycerol phosphate <=> Indole + D-Glyceraldehyde 3-phosphate (R02340, EC 4.2.1.20). Catalysed by tryptophan synthase alpha chain: trpA; tryptophan synthase beta chain: trpB.
  L-Methionine <=> S-Adenosyl-L-methionine. Orthophosphate + Diphosphate + S-Adenosyl-L-methionine <=> ATP + L-Methionine + H2O (R00177, EC 2.5.1.6). Catalysed by S-adenosylmethionine synthetase: metK (LBX01_01375).
  3-Methyl-2-oxobutanoic acid <=> 2-Dehydropantoate. 5,10-Methylenetetrahydrofolate + 3-Methyl-2-oxobutanoic acid + H2O <=> Tetrahydrofolate + 2-Dehydropantoate (R01226, EC 2.1.2.11). Catalysed by 3-methyl-2-oxobutanoate hydroxymethyltransferase: panB (LBX01_12565).
  (R)-Pantoate + beta-Alanine <=> Pantothenate. ATP + (R)-Pantoate + beta-Alanine <=> AMP + Diphosphate + Pantothenate (R02473, EC 6.3.2.1). Catalysed by pantoate--beta-alanine ligase: panC (LBX01_06070).
